One subsystem of 2702.457 (emmamglass/bacterialvaginosis_interactions), a genome-scale metabolic model of Gardnerella vaginalis: 5 reactions and 2 genes.
The model file names no subsystems; reactions are grouped by the subsystem or pathway that their identifiers have in BiGG, VMH, KEGG or MetaCyc, so a group may be only a fragment of its pathway.
Identifiers like gva:HMPREF0424_0624 are KEGG genes, often of other species, which seem to stand in for this genome's matching genes.

- Phosphate + Acetyl-CoA <-> Acetylphosphate + CoA in the cytosol. Acetyl-Coa:Phosphate Acetyltransferase (EC 2.3.1.8), encoded by gva:HMPREF0424_0624.
- Acetate + ATP <-> ADP + Acetylphosphate in the cytosol. Acetate Kinase (Ec:2.7.2.1) (EC 2.7.2.15), encoded by gva:HMPREF0424_0623.
- Cysteamine + O2 <-> Hypotaurine + H+ in the cytosol. Cysteamine:oxygen oxidoreductase (EC 1.13.11.19), no gene assigned.
- Hypotaurine + H2O + NAD <-> Taurine + NADH + H+ in the cytosol. hypotaurine:NAD+ oxidoreductase (EC 1.8.1.3), no gene assigned.
- O2 + 2-Oxoglutarate + Taurine -> Aminoacetaldehyde + CO2 + Succinate + Sulfite in the cytosol. Taurine, 2-oxoglutarate:O2 oxidoreductase (sulfite-forming) (EC 1.14.11.17), no gene assigned.

Subsystem: Taurine and hypotaurine metabolism